ModelinRefCondition_4mpetz (SystemsBioinformatics/cbmpy): Cell Envelope Biosynthesis
Organism: an organism or community that the file does not name
70 reactions.
The model file names no subsystems; reactions are grouped by the subsystem or pathway that their identifiers have in BiGG, VMH, KEGG or MetaCyc, so a group may be only a fragment of its pathway.

reaction | equation | compartment | EC | gene rule | PMID
GF6PTA: glutamine-fructose-6-phosphate transaminase | L-Glutamine + D-Fructose 6-phosphate -> L-Glutamate + D-Glucosamine 6-phosphate | cytosol | 2.6.1.16 | - | -
PGAMT: phosphoglucosamine mutase | D-Glucosamine 1-phosphate <-> D-Glucosamine 6-phosphate | cytosol | 5.4.2.10 | - | -
GLUR: glutamate racemase | D-Glutamate <-> L-Glutamate | cytosol | 5.1.1.3 | - | -
3OAR40: 3-oxoacyl-[acyl-carrier-protein] reductase (n-C4_0) | H+ + NADPH + Acetoacetyl-ACP <-> (3R)-3-Hydroxyacyl-[acyl-carrier protein] + NADP+ | cytosol | 1.1.1.100 | - | -
3HAD40: 3-hydroxyacyl-[acyl-carrier-protein] dehydratase (n-C4_0) | (3R)-3-Hydroxyacyl-[acyl-carrier protein] -> H2O + But-2-enoyl-[acyl-carrier protein] | cytosol | 4.2.1.58 | - | -
EAR40y: enoyl-[acyl-carrier-protein] reductase (NADPH) (n-C4_0) | H+ + But-2-enoyl-[acyl-carrier protein] + NADPH -> NADP+ + Butyryl-ACP (n-C4_0ACP) | cytosol | 2.3.1.86 | - | -
3OAS60: 3-oxoacyl-[acyl-carrier-protein] synthase (n-C6_0) | H+ + Malonyl-[acyl-carrier protein] + Butyryl-ACP (n-C4_0ACP) -> CO2 + 3-Oxohexanoyl-[acyl-carrier protein] + acyl carrier protein | cytosol | 2.3.1.86 | - | -
3OAR60: 3-oxoacyl-[acyl-carrier-protein] reductase (n-C6_0) | H+ + NADPH + 3-Oxohexanoyl-[acyl-carrier protein] <-> (R)-3-Hydroxyhexanoyl-[acyl-carrier protein] + NADP+ | cytosol | 1.1.1.100, 2.3.1.-, 2.3.1.85 | - | -
3HAD60: 3-hydroxyacyl-[acyl-carrier-protein] dehydratase (n-C6_0) | (R)-3-Hydroxyhexanoyl-[acyl-carrier protein] -> H2O + trans-Hex-2-enoyl-[acyl-carrier protein] | cytosol | 2.3.1.-, 2.3.1.85, 2.3.1.86 | - | -
EAR60y: enoyl-[acyl-carrier-protein] reductase (NADPH) (n-C6_0) | H+ + trans-Hex-2-enoyl-[acyl-carrier protein] + NADPH -> NADP+ + Hexanoyl-ACP (n-C6_0ACP) | cytosol | 2.3.1.86 | - | -
3OAS80: 3-oxoacyl-[acyl-carrier-protein] synthase (n-C8_0) | H+ + Malonyl-[acyl-carrier protein] + Hexanoyl-ACP (n-C6_0ACP) -> CO2 + 3-Oxooctanoyl-[acyl-carrier protein] + acyl carrier protein | cytosol | 2.3.1.86 | - | -
3OAR80: 3-oxoacyl-[acyl-carrier-protein] reductase (n-C8_0) | H+ + NADPH + 3-Oxooctanoyl-[acyl-carrier protein] <-> (R)-3-Hydroxyoctanoyl-[acyl-carrier protein] + NADP+ | cytosol | 1.1.1.100, 2.3.1.-, 2.3.1.85 | - | -
3HAD80: 3-hydroxyacyl-[acyl-carrier-protein] dehydratase (n-C8_0) | (R)-3-Hydroxyoctanoyl-[acyl-carrier protein] -> H2O + trans-Oct-2-enoyl-[acyl-carrier protein] | cytosol | 2.3.1.-, 2.3.1.85, 2.3.1.86 | - | -
EAR80y: enoyl-[acyl-carrier-protein] reductase (NADPH) (n-C8_0) | H+ + trans-Oct-2-enoyl-[acyl-carrier protein] + NADPH -> NADP+ + Octanoyl-ACP (n-C8_0ACP) | cytosol | 2.3.1.86 | - | -
3OAS100: 3-oxoacyl-[acyl-carrier-protein] synthase (n-C10_0) | H+ + Malonyl-[acyl-carrier protein] + Octanoyl-ACP (n-C8_0ACP) -> CO2 + 3-Oxodecanoyl-[acyl-carrier protein] + acyl carrier protein | cytosol | 2.3.1.86 | - | -
3OAR100: 3-oxoacyl-[acyl-carrier-protein] reductase (n-C10_0) | H+ + 3-Oxodecanoyl-[acyl-carrier protein] + NADPH <-> (R)-3-Hydroxydecanoyl-[acyl-carrier protein] + NADP+ | cytosol | 1.1.1.100, 2.3.1.-, 2.3.1.85 | - | -
3HAD100: 3-hydroxyacyl-[acyl-carrier-protein] dehydratase (n-C10_0) | (R)-3-Hydroxydecanoyl-[acyl-carrier protein] -> H2O + trans-Dec-2-enoyl-[acyl-carrier protein] | cytosol | 2.3.1.-, 2.3.1.85, 2.3.1.86 | - | -
EAR100y: enoyl-[acyl-carrier-protein] reductase (NADPH) (n-C10_0) | H+ + trans-Dec-2-enoyl-[acyl-carrier protein] + NADPH -> NADP+ + Decanoyl-ACP (n-C10_0ACP) | cytosol | 2.3.1.86 | - | -
3OAS120: 3-oxoacyl-[acyl-carrier-protein] synthase (n-C12_0) | H+ + Malonyl-[acyl-carrier protein] + Decanoyl-ACP (n-C10_0ACP) -> CO2 + 3-Oxododecanoyl-[acyl-carrier protein] + acyl carrier protein | cytosol | 2.3.1.86 | - | -
3OAR120: 3-oxoacyl-[acyl-carrier-protein] reductase (n-C12_0) | H+ + NADPH + 3-Oxododecanoyl-[acyl-carrier protein] <-> (R)-3-Hydroxydodecanoyl-[acyl-carrier protein] + NADP+ | cytosol | 1.1.1.100, 2.3.1.-, 2.3.1.85 | - | -
3HAD120: 3-hydroxyacyl-[acyl-carrier-protein] dehydratase (n-C12_0) | (R)-3-Hydroxydodecanoyl-[acyl-carrier protein] -> H2O + trans-Dodec-2-enoyl-[acyl-carrier protein] | cytosol | 2.3.1.-, 2.3.1.85, 2.3.1.86 | - | -
EAR120y: enoyl-[acyl-carrier-protein] reductase (NADPH) (n-C12_0) | H+ + trans-Dodec-2-enoyl-[acyl-carrier protein] + NADPH -> NADP+ + Dodecanoyl-ACP (n-C12_0ACP) | cytosol | 2.3.1.86 | - | -
3OAS140: 3-oxoacyl-[acyl-carrier-protein] synthase (n-C14_0) | H+ + Malonyl-[acyl-carrier protein] + Dodecanoyl-ACP (n-C12_0ACP) -> CO2 + 3-Oxotetradecanoyl-[acyl-carrier protein] + acyl carrier protein | cytosol | 2.3.1.86 | - | -
3OAR140: 3-oxoacyl-[acyl-carrier-protein] reductase (n-C14_0) | H+ + NADPH + 3-Oxotetradecanoyl-[acyl-carrier protein] -> (R)-3-Hydroxytetradecanoyl-[acyl-carrier protein] + NADP+ | cytosol | 1.1.1.100, 2.3.1.-, 2.3.1.85 | - | -
3HAD140: 3-hydroxyacyl-[acyl-carrier-protein] dehydratase (n-C14_0) | (R)-3-Hydroxytetradecanoyl-[acyl-carrier protein] -> H2O + trans-Tetradec-2-enoyl-[acyl-carrier protein] | cytosol | 2.3.1.-, 2.3.1.85, 2.3.1.86 | - | -
EAR140y: enoyl-[acyl-carrier-protein] reductase (NADPH) (n-C14_0) | H+ + trans-Tetradec-2-enoyl-[acyl-carrier protein] + NADPH -> NADP+ + Myristoyl-ACP (n-C14_0ACP) | cytosol | 2.3.1.86 | - | -
3OAS160: 3-oxoacyl-[acyl-carrier-protein] synthase (n-C16_0) | H+ + Malonyl-[acyl-carrier protein] + Myristoyl-ACP (n-C14_0ACP) -> CO2 + 3-Oxohexadecanoyl-[acyl-carrier protein] + acyl carrier protein | cytosol | 2.3.1.86 | - | -
3OAR160: 3-oxoacyl-[acyl-carrier-protein] reductase (n-C16_0) | H+ + NADPH + 3-Oxohexadecanoyl-[acyl-carrier protein] <-> R-3-hydroxypalmitoyl-[acyl-carrier protein] + NADP+ | cytosol | 1.1.1.100, 2.3.1.-, 2.3.1.85 | - | -
3HAD160: 3-hydroxyacyl-[acyl-carrier-protein] dehydratase (n-C16_0) | R-3-hydroxypalmitoyl-[acyl-carrier protein] -> H2O + trans-Hexadec-2-enoyl-[acyl-carrier protein] | cytosol | 2.3.1.-, 2.3.1.85, 2.3.1.86 | - | -
EAR160y: enoyl-[acyl-carrier-protein] reductase (NADPH) (n-C16_0) | H+ + trans-Hexadec-2-enoyl-[acyl-carrier protein] + NADPH -> NADP+ + Palmitoyl-ACP (n-C16_0ACP) | cytosol | 1.3.1.10 | - | -
3OAS180: 3-oxoacyl-[acyl-carrier-protein] synthase (n-C18_0) | H+ + Malonyl-[acyl-carrier protein] + Palmitoyl-ACP (n-C16_0ACP) -> CO2 + 3-Oxooctadecanoyl-[acyl-carrier protein] + acyl carrier protein | cytosol | 2.3.1.41 | - | -
3OAR180: 3-oxoacyl-[acyl-carrier-protein] reductase (n-C18_0) | H+ + NADPH + 3-Oxooctadecanoyl-[acyl-carrier protein] -> (R)-3-Hydroxyoctadecanoyl-[acyl-carrier protein] + NADP+ | cytosol | 1.1.1.100 | - | -
3HAD180: 3-hydroxyacyl-[acyl-carrier-protein] dehydratase (n-C18_0) | (R)-3-Hydroxyoctadecanoyl-[acyl-carrier protein] -> H2O + trans-octadec-2-enoyl-[acyl-carrier protein] | cytosol | 2.3.1.-, 4.2.1.-, 4.2.1.61 | - | -
EAR180y: enoyl-[acyl-carrier-protein] reductase (NADPH) (n-C18_0) | H+ + trans-octadec-2-enoyl-[acyl-carrier protein] + NADPH -> NADP+ + Octadecanoyl-ACP (n-C18_0ACP) | cytosol | 1.3.1.10 | - | -
T2DECAI: trans-2-decenoyl-ACP isomerase | trans-Dec-2-enoyl-[acyl-carrier protein] <-> cis-dec-3-enoyl-[acyl-carrier protein] (n-C10_1) | cytosol | - | - | -
3OAS121: 3-oxoacyl-[acyl-carrier-protein] synthase (n-C12_1) | H+ + Malonyl-[acyl-carrier protein] + cis-dec-3-enoyl-[acyl-carrier protein] (n-C10_1) -> CO2 + 3-oxo-cis-dodec-5-enoyl-[acyl-carrier protein] + acyl carrier protein | cytosol | 2.3.1.41 | - | -
3OAR121: 3-oxoacyl-[acyl-carrier-protein] reductase (n-C12_1) | H+ + NADPH + 3-oxo-cis-dodec-5-enoyl-[acyl-carrier protein] -> (R)-3-hydroxy-cis-dodec-5-enoyl-[acyl-carrier protein] + NADP+ | cytosol | 1.1.1.100 | - | -
3HAD121: 3-hydroxyacyl-[acyl-carrier-protein] dehydratase (n-C12_1) | (R)-3-hydroxy-cis-dodec-5-enoyl-[acyl-carrier protein] -> H2O + trans-3-cis-5-dodecenoyl-[acyl-carrier protein] | cytosol | 4.2.1.61 | - | -
EAR121y: enoyl-[acyl-carrier-protein] reductase (NADPH) (n-C12_1) | H+ + trans-3-cis-5-dodecenoyl-[acyl-carrier protein] + NADPH -> NADP+ + cis-dodec-5-enoyl-[acyl-carrier protein] (n-C12_1) | cytosol | 1.3.1.10 | - | -
3OAS141: 3-oxoacyl-[acyl-carrier-protein] synthase (n-C14_1) | H+ + Malonyl-[acyl-carrier protein] + cis-dodec-5-enoyl-[acyl-carrier protein] (n-C12_1) -> CO2 + 3-oxo-cis-myristol-7-eoyl-[acyl-carrier protein] + acyl carrier protein | cytosol | 2.3.1.41 | - | -
3OAR141: 3-oxoacyl-[acyl-carrier-protein] reductase (n-C14_1) | H+ + NADPH + 3-oxo-cis-myristol-7-eoyl-[acyl-carrier protein] -> (R)-3-hydroxy-cis-myristol-7-eoyl-[acyl-carrier protein] + NADP+ | cytosol | 1.1.1.100 | - | -
3HAD141: 3-hydroxyacyl-[acyl-carrier-protein] dehydratase (n-C14_1) | (R)-3-hydroxy-cis-myristol-7-eoyl-[acyl-carrier protein] -> H2O + trans-3-cis-7-myristoleoyl-[acyl-carrier protein] | cytosol | 4.2.1.61 | - | -
EAR141y: enoyl-[acyl-carrier-protein] reductase (NADPH) (n-C14_1) | H+ + trans-3-cis-7-myristoleoyl-[acyl-carrier protein] + NADPH -> NADP+ + cis-tetradec-7-enoyl-[acyl-carrier protein] (n-C14_1) | cytosol | 1.3.1.10 | - | -
3OAS161: 3-oxoacyl-[acyl-carrier-protein] synthase (n-C16_1) | H+ + Malonyl-[acyl-carrier protein] + cis-tetradec-7-enoyl-[acyl-carrier protein] (n-C14_1) -> CO2 + 3-oxo-cis-palm-9-eoyl-[acyl-carrier protein] + acyl carrier protein | cytosol | 2.3.1.41 | - | -
3OAR161: 3-oxoacyl-[acyl-carrier-protein] reductase (n-C16_1) | H+ + NADPH + 3-oxo-cis-palm-9-eoyl-[acyl-carrier protein] -> (R)-3-hydroxy-cis-palm-9-eoyl-[acyl-carrier protein] + NADP+ | cytosol | 1.1.1.100 | - | -
3HAD161: 3-hydroxyacyl-[acyl-carrier-protein] dehydratase (n-C16_1) | (R)-3-hydroxy-cis-palm-9-eoyl-[acyl-carrier protein] -> H2O + trans-3-cis-9-palmitoleoyl-[acyl-carrier protein] | cytosol | 4.2.1.61 | - | -
EAR161y: enoyl-[acyl-carrier-protein] reductase (NADPH) (n-C16_1) | H+ + trans-3-cis-9-palmitoleoyl-[acyl-carrier protein] + NADPH -> NADP+ + cis-hexadec-9-enoyl-[acyl-carrier protein] (n-C16_1) | cytosol | 1.3.1.10 | - | -
3OAS181: 3-oxoacyl-[acyl-carrier-protein] synthase (n-C18_1) | H+ + Malonyl-[acyl-carrier protein] + cis-hexadec-9-enoyl-[acyl-carrier protein] (n-C16_1) -> CO2 + 3-oxo-cis-vacc-11-enoyl-[acyl-carrier protein] + acyl carrier protein | cytosol | 2.3.1.179 | - | -
3OAR181: 3-oxoacyl-[acyl-carrier-protein] reductase (n-C18_1) | H+ + NADPH + 3-oxo-cis-vacc-11-enoyl-[acyl-carrier protein] -> (R)-3-hydroxy-cis-vacc-11-enoyl-[acyl-carrier protein] + NADP+ | cytosol | 1.1.1.100 | - | -
3HAD181: 3-hydroxyacyl-[acyl-carrier-protein] dehydratase (n-C18_1) | (R)-3-hydroxy-cis-vacc-11-enoyl-[acyl-carrier protein] -> H2O + trans-3-cis-11-vacceoyl-[acyl-carrier protein] | cytosol | 4.2.1.61 | - | -
EAR181y: enoyl-[acyl-carrier-protein] reductase (NADPH) (n-C18_1) | H+ + trans-3-cis-11-vacceoyl-[acyl-carrier protein] + NADPH -> NADP+ + cis-octadec-11-enoyl-[acyl-carrier protein] (n-C18_1) | cytosol | 1.3.1.10 | - | -
ALAALAr: D-alanine-D-alanine ligase (reversible) | ATP + 2 D-Alanine <-> ADP + H+ + Phosphate + D-Alanyl-D-alanine | cytosol | 6.3.2.4 | - | -
UGMDDS: UDP-N-acetylmuramoyl-L-alanyl-D-glutamyl-meso-2,6-diaminopimeloyl-D-alanyl-D-alanine synthetase | ATP + D-Alanyl-D-alanine + UDP-N-acetylmuramoyl-L-alanyl-D-gamma-glutamyl-meso-2,6-diaminopimelate -> ADP + H+ + Phosphate + UDP-N-acetylmuramoyl-L-alanyl-D-glutamyl-meso-2,6-diaminopimeloyl-D-alanyl-D-alanine | cytosol | 6.3.2.10 | - | -
PAPPT3: phospho-N-acetylmuramoyl-pentapeptide-transferase (meso-2,6-diaminopimelate) | Undecaprenyl phosphate + UDP-N-acetylmuramoyl-L-alanyl-D-glutamyl-meso-2,6-diaminopimeloyl-D-alanyl-D-alanine -> UMP + Undecaprenyl-diphospho-N-acetylmuramoyl-L-alanyl-D-glutamyl-meso-2,6-diaminopimeloyl-D-alanyl-D-alanine | cytosol | 2.7.8.13 | - | -
UAGPT3: UDP-N-acetylglucosamine-N-acetylmuramyl-(pentapeptide)pyrophosphoryl-undecaprenol N-acetylglucosamine transferase | Undecaprenyl-diphospho-N-acetylmuramoyl-L-alanyl-D-glutamyl-meso-2,6-diaminopimeloyl-D-alanyl-D-alanine + UDP-N-acetyl-D-glucosamine -> H+ + UDP + Undecaprenyl-diphospho-N-acetylmuramoyl-(N-acetylglucosamine)-L-ala-D-glu-meso-2,6-diaminopimeloyl-D-ala-D-ala | cytosol | 2.4.1.227 | - | -
MAN1PT2: mannose-1-phosphate guanylyltransferase(GDP) | H+ + GDP + D-Mannose 1-phosphate -> Phosphate + GDP-D-mannose | cytosol | 2.7.7.22 | - | -
GMAND: GDP-D-mannose dehydratase | GDP-D-mannose -> H2O + GDP-4-dehydro-6-deoxy-D-mannose | cytosol | 4.2.1.47 | - | -
UDCPDP: undecaprenyl-diphosphatase | H2O + Undecaprenyl diphosphate -> H+ + Phosphate + Undecaprenyl phosphate | cytosol | - | - | -
G1PTT: glucose-1-phosphate thymidylyltransferase | H+ + dTTP + D-Glucose 1-phosphate -> Diphosphate + dTDPglucose | cytosol | 2.7.7.24 | - | -
TDPGDH: dTDPglucose 4,6-dehydratase | dTDPglucose -> H2O + dTDP-4-dehydro-6-deoxy-D-glucose | cytosol | 4.2.1.46 | - | -
TDPDRE: dTDP-4-dehydrorhamnose 3,5-epimerase | dTDP-4-dehydro-6-deoxy-D-glucose -> dTDP-4-dehydro-6-deoxy-L-mannose | cytosol | 5.1.3.13 | - | -
TDPDRR: dTDP-4-dehydrorhamnose reductase | H+ + NADPH + dTDP-4-dehydro-6-deoxy-L-mannose -> NADP+ + dTDP-L-rhamnose | cytosol | 1.1.1.133 | - | -
MI1PP: myo-inositol 1-phosphatase | H2O + 1D-myo-Inositol 1-phosphate -> Phosphate + myo-Inositol | cytosol | 3.1.3.25 | - | -
G1PACT: glucosamine-1-phosphate N-acetyltransferase | Acetyl-CoA + D-Glucosamine 1-phosphate -> H+ + CoA + N-Acetyl-D-glucosamine 1-phosphate | cytosol | 2.3.1.157, 2.3.1.4 | - | -
UAGDP: UDP-N-acetylglucosamine diphosphorylase | H+ + UTP + N-Acetyl-D-glucosamine 1-phosphate -> Diphosphate + UDP-N-acetyl-D-glucosamine | cytosol | 2.7.7.23 | - | -
UAGCVT: UDP-N-acetylglucosamine 1-carboxyvinyltransferase | Phosphoenolpyruvate + UDP-N-acetyl-D-glucosamine -> Phosphate + UDP-N-acetyl-3-O-(1-carboxyvinyl)-D-glucosamine | cytosol | 2.5.1.7 | - | -
UAPGR: UDP-N-acetylenolpyruvoylglucosamine reductase | H+ + NADPH + UDP-N-acetyl-3-O-(1-carboxyvinyl)-D-glucosamine -> NADP+ + UDP-N-acetylmuramate | cytosol | 1.3.1.98 | - | -
UAMAS: UDP-N-acetylmuramoyl-L-alanine synthetase | ATP + L-Alanine + UDP-N-acetylmuramate -> ADP + H+ + Phosphate + UDP-N-acetylmuramoyl-L-alanine | cytosol | 6.3.2.8 | - | -
UAMAGS: UDP-N-acetylmuramoyl-L-alanyl-D-glutamate synthetase | ATP + D-Glutamate + UDP-N-acetylmuramoyl-L-alanine -> ADP + H+ + Phosphate + UDP-N-acetylmuramoyl-L-alanyl-D-glutamate | cytosol | 6.3.2.9 | - | -
UAAGDS: UDP-N-acetylmuramoyl-L-alanyl-D-glutamyl-meso-2,6-diaminopimelate synthetase | ATP + meso-2,6-Diaminoheptanedioate + UDP-N-acetylmuramoyl-L-alanyl-D-glutamate -> ADP + H+ + Phosphate + UDP-N-acetylmuramoyl-L-alanyl-D-gamma-glutamyl-meso-2,6-diaminopimelate | cytosol | 6.3.2.13 | - | -